Glycerophospholipid metabolism in Apilactobacillus kunkeei
Subsystem of Lactobacillus kunkeei strain LAfl (Tjmoutinho/Lactobacillus), a genome-scale metabolic model of Apilactobacillus kunkeei. It holds 9 reactions and 7 genes.
The model file names no subsystems; reactions are grouped by the subsystem or pathway that their identifiers have in BiGG, VMH, KEGG or MetaCyc, so a group may be only a fragment of its pathway.

1. sn-Glycero-3-phosphocholine glycerophosphohydrolase, EC 3.1.4.2, 3.1.4.46
   H2O + Glycerophosphocholine -> H+ + Glycerol-3-phosphate + Choline  (cytosol)
   Genes: 148814_._19_._peg_._1342

2. sn-Glycerol-3-phosphate:NADP+ 2-oxidoreductase, EC 1.1.1.94
   NADP + Glycerol-3-phosphate <-> NADPH + H+ + Glycerone-phosphate  (cytosol)
   Genes: 148814_._19_._peg_._390 or 148814_._19_._peg_._390

3. sn-Glycerol-3-phosphate:NAD+ 2-oxidoreductase, EC 1.1.1.8, 1.1.1.94
   NAD + Glycerol-3-phosphate <-> NADH + H+ + Glycerone-phosphate  (cytosol)
   Genes: 148814_._19_._peg_._390 or 148814_._19_._peg_._390

4. Acyl-CoA:glycerone-phosphate O-acyltransferase, EC 2.3.1.42
   Glycerone-phosphate + Acyl-CoA <-> CoA + Acylglycerone phosphate  (cytosol)
   Genes: 148814_._19_._peg_._1428

5. sn-Glycero-3-phosphoethanolamine glycerophosphohydrolase, EC 3.1.4.2, 3.1.4.46
   H2O + Glycerophosphoethanolamine <-> H+ + Glycerol-3-phosphate + Aminoethanol  (cytosol)
   Genes: 148814_._19_._peg_._1342

6. CTP:sn-glycerol-3-phosphate cytidylyltransferase, EC 2.7.7.39
   CTP + Glycerol-3-phosphate <-> PPi + CDPglycerol  (cytosol)
   Genes: 148814_._19_._peg_._974

7. ethanolamine ammonia-lyase (acetaldehyde-forming), EC 4.3.1.7
   Aminoethanol <-> NH3 + Acetaldehyde  (cytosol)
   Genes: 148814_._19_._peg_._224

8. ATP:choline phosphotransferase, EC 2.7.1.32
   ATP + Choline <-> ADP + H+ + Phosphocholine  (cytosol)
   Genes: 148814_._19_._peg_._646

9. CTP:ethanolamine-phosphate cytidylyltransferase, EC 2.7.7.14
   CTP + Phosphoethanolamine <-> PPi + CDPethanolamine  (cytosol)
   Genes: 148814_._19_._peg_._599

Genes: 148814_._19_._peg_._224, 148814_._19_._peg_._390, 148814_._19_._peg_._1342, 148814_._19_._peg_._599, 148814_._19_._peg_._646, 148814_._19_._peg_._1428, 148814_._19_._peg_._974